GCF_964246095.1 (pascalaldo/bigg_models_data): Valine, leucine, and isoleucine metabolism
Organism: an organism or community that the file does not name
20 reactions and 15 genes.
The model file names no subsystems; reactions are grouped by the subsystem or pathway that their identifiers have in BiGG, VMH, KEGG or MetaCyc, so a group may be only a fragment of its pathway.

1. L 3 aminoisobutyrate transaminase (3AIBT2)
   L-Alanine + (S)-Methylmalonate semialdehyde <-> L-3-Amino-isobutanoate + Pyruvate  (cytosol)

2. 2-aceto-2-hydroxybutanoate synthase (ACHBS), EC 2.2.1.6
   2-Oxobutanoate + H+ + Pyruvate -> (S)-2-Aceto-2-hydroxybutanoate + CO2  (cytosol)
   Genes: CLOINNGCF_964246095_02350 or CLOINNGCF_964246095_05750 or CLOINNGCF_964246095_05755 or (CLOINNGCF_964246095_02350 and CLOINNGCF_964246095_05755) or (CLOINNGCF_964246095_05750 and CLOINNGCF_964246095_05755)

3. Ketol-acid reductoisomerase (2-Acetolactate) (KARA2), EC 1.1.1.86
   (S)-2-Aceto-2-hydroxybutanoate + H+ + Nicotinamide adenine dinucleotide phosphate - reduced <-> (R)-2,3-Dihydroxy-3-methylpentanoate + Nicotinamide adenine dinucleotide phosphate  (cytosol)
   Genes: CLOINNGCF_964246095_02340

4. Dihydroxy-acid dehydratase (2,3-dihydroxy-3-methylpentanoate) (DHAD2), EC 4.2.1.9
   (R)-2,3-Dihydroxy-3-methylpentanoate -> (S)-3-Methyl-2-oxopentanoate + H2O  (cytosol)
   Genes: CLOINNGCF_964246095_02335

5. Valine dehydrogenase (ILEDHr_1)
   H2O + L-Isoleucine + Nicotinamide adenine dinucleotide <-> (S)-3-Methyl-2-oxopentanoate + H+ + Nicotinamide adenine dinucleotide - reduced + Ammonium  (cytosol)

6. Isoleucine transaminase (ILETA), EC 2.6.1.42
   2-Oxoglutarate + L-Isoleucine <-> (S)-3-Methyl-2-oxopentanoate + L-Glutamate  (cytosol)
   Genes: CLOINNGCF_964246095_03035

7. Leucine transaminase (LEUTA), EC 2.6.1.42, 2.6.1.6, 2.6.1.67
   2-Oxoglutarate + L-Leucine <-> 4-Methyl-2-oxopentanoate + L-Glutamate  (cytosol)
   Genes: CLOINNGCF_964246095_03035

8. L leucine dehydrogenase (LLEUDr), EC 1.4.1.9
   H2O + L-Leucine + Nicotinamide adenine dinucleotide <-> 4-Methyl-2-oxopentanoate + H+ + Nicotinamide adenine dinucleotide - reduced + Ammonium  (cytosol)

9. Valine transaminase (VALTA), EC 2.6.1.42, 2.6.1.6
   2-Oxoglutarate + L-Valine <-> 3-Methyl-2-oxobutanoate + L-Glutamate  (cytosol)
   Genes: CLOINNGCF_964246095_03035

10. 2-isopropylmalate synthase (IPPS), EC 2.3.3.13
   3-Methyl-2-oxobutanoate + Acetyl-CoA + H2O -> 3-Carboxy-3-hydroxy-4-methylpentanoate + Coenzyme A + H+  (cytosol)
   Genes: CLOINNGCF_964246095_19785

11. 2-isopropylmalate hydratase (IPPMIb), EC 4.2.1.33
   2-Isopropylmaleate + H2O <-> 3-Carboxy-3-hydroxy-4-methylpentanoate  (cytosol)
   Genes: CLOINNGCF_964246095_19775 and CLOINNGCF_964246095_19780

12. Valine-pyruvate aminotransferase (VPAMTr), EC 2.6.1.66
   3-Methyl-2-oxobutanoate + L-Alanine <-> Pyruvate + L-Valine  (cytosol)
   Genes: CLOINNGCF_964246095_02275

13. Acetolactate synthase (ACLS), EC 2.2.1.6
   H+ + 2 Pyruvate -> (S)-2-Acetolactate + CO2  (cytosol)
   Genes: CLOINNGCF_964246095_02350 or CLOINNGCF_964246095_05750 or CLOINNGCF_964246095_05755 or (CLOINNGCF_964246095_05750 and CLOINNGCF_964246095_05755)

14. Ketol-acid reductoisomerase (2,3-dihydroxy-3-methylbutanoate) (KARA1), EC 1.1.1.383, 1.1.1.86
   (R)-2,3-Dihydroxy-3-methylbutanoate + Nicotinamide adenine dinucleotide phosphate <-> (S)-2-Acetolactate + H+ + Nicotinamide adenine dinucleotide phosphate - reduced  (cytosol)
   Genes: CLOINNGCF_964246095_02340

15. Dihydroxy-acid dehydratase (2,3-dihydroxy-3-methylbutanoate) (DHAD1), EC 4.2.1.9
   (R)-2,3-Dihydroxy-3-methylbutanoate -> 3-Methyl-2-oxobutanoate + H2O  (cytosol)
   Genes: CLOINNGCF_964246095_02335

16. 3-isopropylmalate dehydrogenase (IPMD), EC 1.1.1.85
   3-Carboxy-2-hydroxy-4-methylpentanoate + Nicotinamide adenine dinucleotide -> 3-Carboxy-4-methyl-2-oxopentanoate + H+ + Nicotinamide adenine dinucleotide - reduced  (cytosol)
   Genes: CLOINNGCF_964246095_03220 or CLOINNGCF_964246095_19770

17. 2-Oxo-4-methyl-3-carboxypentanoate decarboxylation (OMCDC), EC 1.1.1.85
   3-Carboxy-4-methyl-2-oxopentanoate + H+ -> 4-Methyl-2-oxopentanoate + CO2  (cytosol)
   Genes: CLOINNGCF_964246095_03220 or CLOINNGCF_964246095_19770 (can also be spontaneous)

18. 3-isopropylmalate dehydratase (IPPMIa), EC 4.2.1.33
   3-Carboxy-2-hydroxy-4-methylpentanoate <-> 2-Isopropylmaleate + H2O  (cytosol)
   Genes: CLOINNGCF_964246095_19775 and CLOINNGCF_964246095_19780

19. MB2CFO
   Flavin adenine dinucleotide oxidized + 2-methylbutanoyl-CoA -> Trans-2-Methylbut-2-enoyl-CoA + Flavin adenine dinucleotide reduced + 4 H+  (cytosol)
   Genes: CLOINNGCF_964246095_16065

20. L-threonine deaminase (THRD_L), EC 4.3.1.19
   L-Threonine -> 2-Oxobutanoate + Ammonium  (cytosol)
   Genes: CLOINNGCF_964246095_02355 or CLOINNGCF_964246095_13060